Cardiolipin Biosynthesis CL(20:5(5Z,8Z,11Z,14Z,17Z)/16:0/20:4(5Z,8Z,11Z,14Z)/20:2(11Z,14Z)) (PW318795)

Organism: Mus musculus
Category: Metabolic
Propagated by homology from PW235508

Description
Cardiolipin (CL) is an important component of the inner mitochondrial membrane where it constitutes about 20% of the total lipid composition. It is essential for the optimal function of numerous enzymes that are involved in mitochondrial energy metabolism (Wikipedia). Cardiolipin biosynthesis occurs mainly in the mitochondria, but there also exists an alternative synthesis route for CDP-diacylglycerol that takes place in the endoplasmic reticulum. This second route may supplement this pathway. All membrane-localized enzymes are coloured dark green in the image. First, dihydroxyacetone phosphate (or glycerone phosphate) from glycolysis is used by the cytosolic enzyme glycerol-3-phosphate dehydrogenase [NAD(+)] to synthesize sn-glycerol 3-phosphate. Second, the mitochondrial outer membrane enzyme glycerol-3-phosphate acyltransferase esterifies an acyl-group to the sn-1 position of sn-glycerol 3-phosphate to form 1-acyl-sn-glycerol 3-phosphate (lysophosphatidic acid or LPA). Third, the enzyme 1-acyl-sn-glycerol-3-phosphate acyltransferase converts LPA into phosphatidic acid (PA or 1,2-diacyl-sn-glycerol 3-phosphate) by esterifying an acyl-group to the sn-2 position of the glycerol backbone. PA is then transferred to the inner mitochondrial membrane to continue cardiolipin synthesis. Fourth, magnesium-dependent phosphatidate cytidylyltransferase catalyzes the conversion of PA into CDP-diacylglycerol. Fifth, CDP-diacylglycerol--glycerol-3-phosphate 3-phosphatidyltransferase synthesizes phosphatidylglycerophosphate (PGP). Sixth, phosphatidylglycerophosphatase and protein-tyrosine phosphatase dephosphorylates PGP to form phosphatidylglycerol (PG). Last, cardiolipin synthase catalyzes the synthesis of cardiolipin by transferring a phosphatidyl group from a second CDP-diacylglycerol to PG. It requires a divalent metal cation cofactor.

Reactions among these elements
1. Dihydroxyacetone phosphate + NADH => Glycerol 3-phosphate + NAD; catalyst: Glycerol-3-phosphate dehydrogenase [NAD(+)], cytoplasmic (Gpd1)
2. Eicosapentaenoyl-CoA + Glycerol 3-phosphate => Coenzyme A + LysoPA(20:5(5Z,8Z,11Z,14Z,17Z)/0:0); catalyst: Glycerol-3-phosphate acyltransferase (Gpam)

Proteins
Glycerol-3-phosphate dehydrogenase [NAD(+)], cytoplasmic (Gpd1, P13707); Glycerol-3-phosphate dehydrogenase [NAD(+)], cytoplasmic (Gpd1, Q5DTS5); 1-Acyl-sn-glycerol-3-phosphate acyltransferase epsilon (Agpat5, Q9D1E8); 1-acyl-sn-glycerol-3-phosphate acyltransferase epsilon (Agpat5, Q8CGN6); Phosphatidate cytidylyltransferase 2 (Cds2, Q99L43); Phosphatidate cytidylyltransferase 2 (Cds2, Q6NSU1); CDP-diacylglycerol--glycerol-3-phosphate 3-phosphatidyltransferase, mitochondrial (Pgs1, Q8BHF7); CDP-diacylglycerol--glycerol-3-phosphate 3-phosphatidyltransferase, mitochondrial (Pgs1, Q8R4R7); Phosphatidylglycerophosphatase and protein-tyrosine phosphatase 1 (Ptpmt1, Q66GT5); Phosphatidylglycerophosphatase and protein-tyrosine phosphatase 1 (Ptpmt1, Q9D622); Glycerol-3-phosphate acyltransferase; Cardiolipin synthase

Genes in the diagram
Gpam, Crls1

Metabolites
CDP-DG(20:4(5Z,8Z,11Z,14Z)/20:2(11Z,14Z)); Coenzyme A; Cytidine monophosphate; Cytidine triphosphate; Dihydroxyacetone phosphate; Eicosapentaenoyl-CoA; Glycerol 3-phosphate; Hydrogen Ion; LysoPA(20:5(5Z,8Z,11Z,14Z,17Z)/0:0); NAD; NADH; PA(20:5(5Z,8Z,11Z,14Z,17Z)/16:0); PG(16:0/16:0); Phosphate; Pyrophosphate; Water